Taurine and hypotaurine metabolism - Streptococcus constellatus subsp. pharyngis C1050
KEGG pathway scg00430
Organism: Streptococcus constellatus subsp. pharyngis C1050 (Prokaryotes > Bacteria > Bacilli > Streptococcus)
Projected from a reference pathway through KEGG orthologs, so not all of it need apply to this organism.
Class: Metabolism > Metabolism of other amino acids

[Phosphate acetyltransferase-acetate kinase pathway, acetyl-CoA => acetate (module M00579, complete in this genome)]
(1) Acetyl-CoA <=> Acetyl phosphate. Acetyl-CoA + Orthophosphate <=> CoA + Acetyl phosphate (R00230, EC 2.3.1.8). Catalysed by phosphate acetyltransferase: pta (SCI_0743).
(2) Acetyl phosphate <=> Acetate. ATP + Acetate <=> ADP + Acetyl phosphate (R00315, EC 2.7.2.1). Catalysed by acetate kinase: ackA (SCI_1725).

[Further reactions]
* L-Alanine <=> Pyruvate. L-Alanine + NAD+ + H2O <=> Pyruvate + Ammonia + NADH + H+ (R00396, EC 1.4.1.1). Catalysed by alanine dehydrogenase: ald (SCI_0789).

[Modules complete in this genome]
* Phosphate acetyltransferase-acetate kinase pathway, acetyl-CoA => acetate (M00579)
